Organism: Homo sapiens

## Associated metabolites
TG(24:1(15Z)/24:1(15Z)/22:2(13Z,16Z)) (PMID 12235169); TG(24:1(15Z)/24:1(15Z)/22:4(7Z,10Z,13Z,16Z)) (PMID 12235169); TG(24:1(15Z)/24:1(15Z)/22:5(4Z,7Z,10Z,13Z,16Z)) (PMID 12235169); TG(24:1(15Z)/24:1(15Z)/18:3(9Z,12Z,15Z)) (PMID 12235169); TG(24:1(15Z)/24:1(15Z)/18:4(6Z,9Z,12Z,15Z)) (PMID 12235169); TG(24:1(15Z)/24:1(15Z)/20:4(8Z,11Z,14Z,17Z)) (PMID 12235169); TG(24:1(15Z)/24:1(15Z)/20:5(5Z,8Z,11Z,14Z,17Z)) (PMID 12235169); TG(24:1(15Z)/24:1(15Z)/22:5(7Z,10Z,13Z,16Z,19Z)) (PMID 12235169); TG(24:1(15Z)/24:1(15Z)/22:6(4Z,7Z,10Z,13Z,16Z,19Z)) (PMID 12235169); TG(24:1(15Z)/24:1(15Z)/O-18:0) (PMID 12235169); TG(24:1(15Z)/18:2(9Z,12Z)/24:1(15Z)) (PMID 12235169); TG(24:1(15Z)/18:2(9Z,12Z)/18:2(9Z,12Z)) (PMID 12235169); TG(24:1(15Z)/18:2(9Z,12Z)/18:3(6Z,9Z,12Z)) (PMID 12235169); TG(24:1(15Z)/18:2(9Z,12Z)/20:2n6) (PMID 12235169); TG(24:1(15Z)/18:2(9Z,12Z)/20:3n6) (PMID 12235169); TG(24:1(15Z)/18:2(9Z,12Z)/20:4(5Z,8Z,11Z,14Z)) (PMID 12235169); TG(24:1(15Z)/18:2(9Z,12Z)/22:2(13Z,16Z)) (PMID 12235169); TG(24:1(15Z)/18:2(9Z,12Z)/22:4(7Z,10Z,13Z,16Z)) (PMID 12235169); TG(24:1(15Z)/18:2(9Z,12Z)/22:5(4Z,7Z,10Z,13Z,16Z)) (PMID 12235169); TG(24:1(15Z)/18:2(9Z,12Z)/18:3(9Z,12Z,15Z)) (PMID 12235169); TG(24:1(15Z)/18:2(9Z,12Z)/18:4(6Z,9Z,12Z,15Z)) (PMID 12235169); TG(24:1(15Z)/18:2(9Z,12Z)/20:4(8Z,11Z,14Z,17Z)) (PMID 12235169); TG(24:1(15Z)/18:2(9Z,12Z)/20:5(5Z,8Z,11Z,14Z,17Z)) (PMID 12235169); TG(24:1(15Z)/18:2(9Z,12Z)/22:5(7Z,10Z,13Z,16Z,19Z)) (PMID 12235169); TG(24:1(15Z)/18:2(9Z,12Z)/22:6(4Z,7Z,10Z,13Z,16Z,19Z)) (PMID 12235169); TG(24:1(15Z)/18:2(9Z,12Z)/O-18:0) (PMID 12235169); TG(24:1(15Z)/18:3(6Z,9Z,12Z)/24:1(15Z)) (PMID 12235169); TG(24:1(15Z)/18:3(6Z,9Z,12Z)/18:2(9Z,12Z)) (PMID 12235169); TG(24:1(15Z)/18:3(6Z,9Z,12Z)/18:3(6Z,9Z,12Z)) (PMID 12235169); TG(24:1(15Z)/18:3(6Z,9Z,12Z)/20:2n6) (PMID 12235169); TG(24:1(15Z)/18:3(6Z,9Z,12Z)/20:3n6) (PMID 12235169); TG(24:1(15Z)/18:3(6Z,9Z,12Z)/20:4(5Z,8Z,11Z,14Z)) (PMID 12235169); TG(24:1(15Z)/18:3(6Z,9Z,12Z)/22:2(13Z,16Z)) (PMID 12235169); TG(24:1(15Z)/18:3(6Z,9Z,12Z)/22:4(7Z,10Z,13Z,16Z)) (PMID 12235169); TG(24:1(15Z)/18:3(6Z,9Z,12Z)/22:5(4Z,7Z,10Z,13Z,16Z)) (PMID 12235169); TG(24:1(15Z)/18:3(6Z,9Z,12Z)/18:3(9Z,12Z,15Z)) (PMID 12235169); TG(24:1(15Z)/18:3(6Z,9Z,12Z)/18:4(6Z,9Z,12Z,15Z)) (PMID 12235169); TG(24:1(15Z)/18:3(6Z,9Z,12Z)/20:4(8Z,11Z,14Z,17Z)) (PMID 12235169); TG(24:1(15Z)/18:3(6Z,9Z,12Z)/20:5(5Z,8Z,11Z,14Z,17Z)) (PMID 12235169); TG(24:1(15Z)/18:3(6Z,9Z,12Z)/22:5(7Z,10Z,13Z,16Z,19Z)) (PMID 12235169); TG(24:1(15Z)/18:3(6Z,9Z,12Z)/22:6(4Z,7Z,10Z,13Z,16Z,19Z)) (PMID 12235169); TG(24:1(15Z)/18:3(6Z,9Z,12Z)/O-18:0) (PMID 12235169); TG(24:1(15Z)/20:2n6/24:1(15Z)) (PMID 12235169); TG(24:1(15Z)/20:2n6/18:2(9Z,12Z)) (PMID 12235169); TG(24:1(15Z)/20:2n6/18:3(6Z,9Z,12Z)) (PMID 12235169); TG(24:1(15Z)/20:2n6/20:2n6) (PMID 12235169); TG(24:1(15Z)/20:2n6/20:3n6) (PMID 12235169); TG(24:1(15Z)/20:2n6/20:4(5Z,8Z,11Z,14Z)) (PMID 12235169); TG(24:1(15Z)/20:2n6/22:2(13Z,16Z)) (PMID 12235169); TG(24:1(15Z)/20:2n6/22:4(7Z,10Z,13Z,16Z)) (PMID 12235169); TG(24:1(15Z)/20:2n6/22:5(4Z,7Z,10Z,13Z,16Z)) (PMID 12235169); TG(24:1(15Z)/20:2n6/18:3(9Z,12Z,15Z)) (PMID 12235169); TG(24:1(15Z)/20:2n6/18:4(6Z,9Z,12Z,15Z)) (PMID 12235169); TG(24:1(15Z)/20:2n6/20:4(8Z,11Z,14Z,17Z)) (PMID 12235169); TG(24:1(15Z)/20:2n6/20:5(5Z,8Z,11Z,14Z,17Z)) (PMID 12235169); TG(24:1(15Z)/20:2n6/22:5(7Z,10Z,13Z,16Z,19Z)) (PMID 12235169); TG(24:1(15Z)/20:2n6/22:6(4Z,7Z,10Z,13Z,16Z,19Z)) (PMID 12235169); TG(24:1(15Z)/20:2n6/O-18:0) (PMID 12235169); TG(24:1(15Z)/20:3n6/24:1(15Z)) (PMID 12235169); TG(24:1(15Z)/20:3n6/18:2(9Z,12Z)) (PMID 12235169); TG(24:1(15Z)/20:3n6/18:3(6Z,9Z,12Z)) (PMID 12235169); TG(24:1(15Z)/20:3n6/20:2n6) (PMID 12235169); TG(24:1(15Z)/20:3n6/20:3n6) (PMID 12235169); TG(24:1(15Z)/20:3n6/20:4(5Z,8Z,11Z,14Z)) (PMID 12235169); TG(24:1(15Z)/20:3n6/22:2(13Z,16Z)) (PMID 12235169); TG(24:1(15Z)/20:3n6/22:4(7Z,10Z,13Z,16Z)) (PMID 12235169); TG(24:1(15Z)/20:3n6/22:5(4Z,7Z,10Z,13Z,16Z)) (PMID 12235169); TG(24:1(15Z)/20:3n6/18:3(9Z,12Z,15Z)) (PMID 12235169); TG(24:1(15Z)/20:3n6/18:4(6Z,9Z,12Z,15Z)) (PMID 12235169); TG(24:1(15Z)/20:3n6/20:4(8Z,11Z,14Z,17Z)) (PMID 12235169); TG(24:1(15Z)/20:3n6/20:5(5Z,8Z,11Z,14Z,17Z)) (PMID 12235169); TG(24:1(15Z)/20:3n6/22:5(7Z,10Z,13Z,16Z,19Z)) (PMID 12235169); TG(24:1(15Z)/20:3n6/22:6(4Z,7Z,10Z,13Z,16Z,19Z)) (PMID 12235169); TG(24:1(15Z)/20:3n6/O-18:0) (PMID 12235169); TG(24:1(15Z)/20:4(5Z,8Z,11Z,14Z)/24:1(15Z)) (PMID 12235169); TG(24:1(15Z)/20:4(5Z,8Z,11Z,14Z)/18:2(9Z,12Z)) (PMID 12235169); TG(24:1(15Z)/20:4(5Z,8Z,11Z,14Z)/18:3(6Z,9Z,12Z)) (PMID 12235169); TG(24:1(15Z)/20:4(5Z,8Z,11Z,14Z)/20:2n6) (PMID 12235169); TG(24:1(15Z)/20:4(5Z,8Z,11Z,14Z)/20:3n6) (PMID 12235169); TG(24:1(15Z)/20:4(5Z,8Z,11Z,14Z)/20:4(5Z,8Z,11Z,14Z)) (PMID 12235169); TG(24:1(15Z)/20:4(5Z,8Z,11Z,14Z)/22:2(13Z,16Z)) (PMID 12235169); TG(24:1(15Z)/20:4(5Z,8Z,11Z,14Z)/22:4(7Z,10Z,13Z,16Z)) (PMID 12235169); TG(24:1(15Z)/20:4(5Z,8Z,11Z,14Z)/22:5(4Z,7Z,10Z,13Z,16Z)) (PMID 12235169); TG(24:1(15Z)/20:4(5Z,8Z,11Z,14Z)/18:3(9Z,12Z,15Z)) (PMID 12235169); TG(24:1(15Z)/20:4(5Z,8Z,11Z,14Z)/18:4(6Z,9Z,12Z,15Z)) (PMID 12235169); TG(24:1(15Z)/20:4(5Z,8Z,11Z,14Z)/20:4(8Z,11Z,14Z,17Z)) (PMID 12235169); TG(24:1(15Z)/20:4(5Z,8Z,11Z,14Z)/20:5(5Z,8Z,11Z,14Z,17Z)) (PMID 12235169); TG(24:1(15Z)/20:4(5Z,8Z,11Z,14Z)/22:5(7Z,10Z,13Z,16Z,19Z)) (PMID 12235169); TG(24:1(15Z)/20:4(5Z,8Z,11Z,14Z)/22:6(4Z,7Z,10Z,13Z,16Z,19Z)) (PMID 12235169); TG(24:1(15Z)/20:4(5Z,8Z,11Z,14Z)/O-18:0) (PMID 12235169); TG(24:1(15Z)/22:2(13Z,16Z)/24:1(15Z)) (PMID 12235169); TG(24:1(15Z)/22:2(13Z,16Z)/18:2(9Z,12Z)) (PMID 12235169); TG(24:1(15Z)/22:2(13Z,16Z)/18:3(6Z,9Z,12Z)) (PMID 12235169); TG(24:1(15Z)/22:2(13Z,16Z)/20:2n6) (PMID 12235169); TG(24:1(15Z)/22:2(13Z,16Z)/20:3n6) (PMID 12235169); TG(24:1(15Z)/22:2(13Z,16Z)/20:4(5Z,8Z,11Z,14Z)) (PMID 12235169); TG(24:1(15Z)/22:2(13Z,16Z)/22:2(13Z,16Z)) (PMID 12235169); TG(24:1(15Z)/22:2(13Z,16Z)/22:4(7Z,10Z,13Z,16Z)) (PMID 12235169); TG(24:1(15Z)/22:2(13Z,16Z)/22:5(4Z,7Z,10Z,13Z,16Z)) (PMID 12235169); TG(24:1(15Z)/22:2(13Z,16Z)/18:3(9Z,12Z,15Z)) (PMID 12235169); TG(24:1(15Z)/22:2(13Z,16Z)/18:4(6Z,9Z,12Z,15Z)) (PMID 12235169); TG(24:1(15Z)/22:2(13Z,16Z)/20:4(8Z,11Z,14Z,17Z)) (PMID 12235169); TG(24:1(15Z)/22:2(13Z,16Z)/20:5(5Z,8Z,11Z,14Z,17Z)) (PMID 12235169); TG(24:1(15Z)/22:2(13Z,16Z)/22:5(7Z,10Z,13Z,16Z,19Z)) (PMID 12235169); TG(24:1(15Z)/22:2(13Z,16Z)/22:6(4Z,7Z,10Z,13Z,16Z,19Z)) (PMID 12235169); TG(24:1(15Z)/22:2(13Z,16Z)/O-18:0) (PMID 12235169); TG(24:1(15Z)/22:4(7Z,10Z,13Z,16Z)/24:1(15Z)) (PMID 12235169); TG(24:1(15Z)/22:4(7Z,10Z,13Z,16Z)/18:2(9Z,12Z)) (PMID 12235169); TG(24:1(15Z)/22:4(7Z,10Z,13Z,16Z)/18:3(6Z,9Z,12Z)) (PMID 12235169); TG(24:1(15Z)/22:4(7Z,10Z,13Z,16Z)/20:2n6) (PMID 12235169); TG(24:1(15Z)/22:4(7Z,10Z,13Z,16Z)/20:3n6) (PMID 12235169); TG(24:1(15Z)/22:4(7Z,10Z,13Z,16Z)/20:4(5Z,8Z,11Z,14Z)) (PMID 12235169); TG(24:1(15Z)/22:4(7Z,10Z,13Z,16Z)/22:2(13Z,16Z)) (PMID 12235169); TG(24:1(15Z)/22:4(7Z,10Z,13Z,16Z)/22:4(7Z,10Z,13Z,16Z)) (PMID 12235169); TG(24:1(15Z)/22:4(7Z,10Z,13Z,16Z)/22:5(4Z,7Z,10Z,13Z,16Z)) (PMID 12235169); TG(24:1(15Z)/22:4(7Z,10Z,13Z,16Z)/18:3(9Z,12Z,15Z)) (PMID 12235169); TG(24:1(15Z)/22:4(7Z,10Z,13Z,16Z)/18:4(6Z,9Z,12Z,15Z)) (PMID 12235169); TG(24:1(15Z)/22:4(7Z,10Z,13Z,16Z)/20:4(8Z,11Z,14Z,17Z)) (PMID 12235169); TG(24:1(15Z)/22:4(7Z,10Z,13Z,16Z)/20:5(5Z,8Z,11Z,14Z,17Z)) (PMID 12235169); TG(24:1(15Z)/22:4(7Z,10Z,13Z,16Z)/22:5(7Z,10Z,13Z,16Z,19Z)) (PMID 12235169); TG(24:1(15Z)/22:4(7Z,10Z,13Z,16Z)/22:6(4Z,7Z,10Z,13Z,16Z,19Z)) (PMID 12235169); TG(24:1(15Z)/22:4(7Z,10Z,13Z,16Z)/O-18:0) (PMID 12235169); TG(24:1(15Z)/22:5(4Z,7Z,10Z,13Z,16Z)/24:1(15Z)) (PMID 12235169); TG(24:1(15Z)/22:5(4Z,7Z,10Z,13Z,16Z)/18:2(9Z,12Z)) (PMID 12235169); TG(24:1(15Z)/22:5(4Z,7Z,10Z,13Z,16Z)/18:3(6Z,9Z,12Z)) (PMID 12235169); TG(24:1(15Z)/22:5(4Z,7Z,10Z,13Z,16Z)/20:2n6) (PMID 12235169); TG(24:1(15Z)/22:5(4Z,7Z,10Z,13Z,16Z)/20:3n6) (PMID 12235169); TG(24:1(15Z)/22:5(4Z,7Z,10Z,13Z,16Z)/20:4(5Z,8Z,11Z,14Z)) (PMID 12235169); TG(24:1(15Z)/22:5(4Z,7Z,10Z,13Z,16Z)/22:2(13Z,16Z)) (PMID 12235169); TG(24:1(15Z)/22:5(4Z,7Z,10Z,13Z,16Z)/22:4(7Z,10Z,13Z,16Z)) (PMID 12235169); TG(24:1(15Z)/22:5(4Z,7Z,10Z,13Z,16Z)/22:5(4Z,7Z,10Z,13Z,16Z)) (PMID 12235169); TG(24:1(15Z)/22:5(4Z,7Z,10Z,13Z,16Z)/18:3(9Z,12Z,15Z)) (PMID 12235169); TG(24:1(15Z)/22:5(4Z,7Z,10Z,13Z,16Z)/18:4(6Z,9Z,12Z,15Z)) (PMID 12235169); TG(24:1(15Z)/22:5(4Z,7Z,10Z,13Z,16Z)/20:4(8Z,11Z,14Z,17Z)) (PMID 12235169); TG(24:1(15Z)/22:5(4Z,7Z,10Z,13Z,16Z)/20:5(5Z,8Z,11Z,14Z,17Z)) (PMID 12235169); TG(24:1(15Z)/22:5(4Z,7Z,10Z,13Z,16Z)/22:5(7Z,10Z,13Z,16Z,19Z)) (PMID 12235169); TG(24:1(15Z)/22:5(4Z,7Z,10Z,13Z,16Z)/22:6(4Z,7Z,10Z,13Z,16Z,19Z)) (PMID 12235169); TG(24:1(15Z)/22:5(4Z,7Z,10Z,13Z,16Z)/O-18:0) (PMID 12235169); TG(24:1(15Z)/18:3(9Z,12Z,15Z)/24:1(15Z)) (PMID 12235169); TG(24:1(15Z)/18:3(9Z,12Z,15Z)/18:2(9Z,12Z)) (PMID 12235169); TG(24:1(15Z)/18:3(9Z,12Z,15Z)/18:3(6Z,9Z,12Z)) (PMID 12235169); TG(24:1(15Z)/18:3(9Z,12Z,15Z)/20:2n6) (PMID 12235169); TG(24:1(15Z)/18:3(9Z,12Z,15Z)/20:3n6) (PMID 12235169); TG(24:1(15Z)/18:3(9Z,12Z,15Z)/20:4(5Z,8Z,11Z,14Z)) (PMID 12235169); TG(24:1(15Z)/18:3(9Z,12Z,15Z)/22:2(13Z,16Z)) (PMID 12235169); TG(24:1(15Z)/18:3(9Z,12Z,15Z)/22:4(7Z,10Z,13Z,16Z)) (PMID 12235169); TG(24:1(15Z)/18:3(9Z,12Z,15Z)/22:5(4Z,7Z,10Z,13Z,16Z)) (PMID 12235169); TG(24:1(15Z)/18:3(9Z,12Z,15Z)/18:3(9Z,12Z,15Z)) (PMID 12235169); TG(24:1(15Z)/18:3(9Z,12Z,15Z)/18:4(6Z,9Z,12Z,15Z)) (PMID 12235169); TG(24:1(15Z)/18:3(9Z,12Z,15Z)/20:4(8Z,11Z,14Z,17Z)) (PMID 12235169); TG(24:1(15Z)/18:3(9Z,12Z,15Z)/20:5(5Z,8Z,11Z,14Z,17Z)) (PMID 12235169); TG(24:1(15Z)/18:3(9Z,12Z,15Z)/22:5(7Z,10Z,13Z,16Z,19Z)) (PMID 12235169); TG(24:1(15Z)/18:3(9Z,12Z,15Z)/22:6(4Z,7Z,10Z,13Z,16Z,19Z)) (PMID 12235169); TG(24:1(15Z)/18:3(9Z,12Z,15Z)/O-18:0) (PMID 12235169); TG(24:1(15Z)/18:4(6Z,9Z,12Z,15Z)/24:1(15Z)) (PMID 12235169); TG(24:1(15Z)/18:4(6Z,9Z,12Z,15Z)/18:2(9Z,12Z)) (PMID 12235169); TG(24:1(15Z)/18:4(6Z,9Z,12Z,15Z)/18:3(6Z,9Z,12Z)) (PMID 12235169); TG(24:1(15Z)/18:4(6Z,9Z,12Z,15Z)/20:2n6) (PMID 12235169); TG(24:1(15Z)/18:4(6Z,9Z,12Z,15Z)/20:3n6) (PMID 12235169); TG(24:1(15Z)/18:4(6Z,9Z,12Z,15Z)/20:4(5Z,8Z,11Z,14Z)) (PMID 12235169); TG(24:1(15Z)/18:4(6Z,9Z,12Z,15Z)/22:2(13Z,16Z)) (PMID 12235169); TG(24:1(15Z)/18:4(6Z,9Z,12Z,15Z)/22:4(7Z,10Z,13Z,16Z)) (PMID 12235169); TG(24:1(15Z)/18:4(6Z,9Z,12Z,15Z)/22:5(4Z,7Z,10Z,13Z,16Z)) (PMID 12235169); TG(24:1(15Z)/18:4(6Z,9Z,12Z,15Z)/18:3(9Z,12Z,15Z)) (PMID 12235169); TG(24:1(15Z)/18:4(6Z,9Z,12Z,15Z)/18:4(6Z,9Z,12Z,15Z)) (PMID 12235169); TG(24:1(15Z)/18:4(6Z,9Z,12Z,15Z)/20:4(8Z,11Z,14Z,17Z)) (PMID 12235169); TG(24:1(15Z)/18:4(6Z,9Z,12Z,15Z)/20:5(5Z,8Z,11Z,14Z,17Z)) (PMID 12235169); TG(24:1(15Z)/18:4(6Z,9Z,12Z,15Z)/22:5(7Z,10Z,13Z,16Z,19Z)) (PMID 12235169); TG(24:1(15Z)/18:4(6Z,9Z,12Z,15Z)/22:6(4Z,7Z,10Z,13Z,16Z,19Z)) (PMID 12235169); TG(24:1(15Z)/18:4(6Z,9Z,12Z,15Z)/O-18:0) (PMID 12235169); TG(24:1(15Z)/20:4(8Z,11Z,14Z,17Z)/24:1(15Z)) (PMID 12235169); TG(24:1(15Z)/20:4(8Z,11Z,14Z,17Z)/18:2(9Z,12Z)) (PMID 12235169); TG(24:1(15Z)/20:4(8Z,11Z,14Z,17Z)/18:3(6Z,9Z,12Z)) (PMID 12235169); TG(24:1(15Z)/20:4(8Z,11Z,14Z,17Z)/20:2n6) (PMID 12235169); TG(24:1(15Z)/20:4(8Z,11Z,14Z,17Z)/20:3n6) (PMID 12235169); TG(24:1(15Z)/20:4(8Z,11Z,14Z,17Z)/20:4(5Z,8Z,11Z,14Z)) (PMID 12235169); TG(24:1(15Z)/20:4(8Z,11Z,14Z,17Z)/22:2(13Z,16Z)) (PMID 12235169); TG(24:1(15Z)/20:4(8Z,11Z,14Z,17Z)/22:4(7Z,10Z,13Z,16Z)) (PMID 12235169); TG(24:1(15Z)/20:4(8Z,11Z,14Z,17Z)/22:5(4Z,7Z,10Z,13Z,16Z)) (PMID 12235169); TG(24:1(15Z)/20:4(8Z,11Z,14Z,17Z)/18:3(9Z,12Z,15Z)) (PMID 12235169); TG(24:1(15Z)/20:4(8Z,11Z,14Z,17Z)/18:4(6Z,9Z,12Z,15Z)) (PMID 12235169); TG(24:1(15Z)/20:4(8Z,11Z,14Z,17Z)/20:4(8Z,11Z,14Z,17Z)) (PMID 12235169); TG(24:1(15Z)/20:4(8Z,11Z,14Z,17Z)/20:5(5Z,8Z,11Z,14Z,17Z)) (PMID 12235169); TG(24:1(15Z)/20:4(8Z,11Z,14Z,17Z)/22:5(7Z,10Z,13Z,16Z,19Z)) (PMID 12235169); TG(24:1(15Z)/20:4(8Z,11Z,14Z,17Z)/22:6(4Z,7Z,10Z,13Z,16Z,19Z)) (PMID 12235169); TG(24:1(15Z)/20:4(8Z,11Z,14Z,17Z)/O-18:0) (PMID 12235169); TG(24:1(15Z)/20:5(5Z,8Z,11Z,14Z,17Z)/24:1(15Z)) (PMID 12235169); TG(24:1(15Z)/20:5(5Z,8Z,11Z,14Z,17Z)/18:2(9Z,12Z)) (PMID 12235169); TG(24:1(15Z)/20:5(5Z,8Z,11Z,14Z,17Z)/18:3(6Z,9Z,12Z)) (PMID 12235169); TG(24:1(15Z)/20:5(5Z,8Z,11Z,14Z,17Z)/20:2n6) (PMID 12235169); TG(24:1(15Z)/20:5(5Z,8Z,11Z,14Z,17Z)/20:3n6) (PMID 12235169); TG(24:1(15Z)/20:5(5Z,8Z,11Z,14Z,17Z)/20:4(5Z,8Z,11Z,14Z)) (PMID 12235169); TG(24:1(15Z)/20:5(5Z,8Z,11Z,14Z,17Z)/22:2(13Z,16Z)) (PMID 12235169); TG(24:1(15Z)/20:5(5Z,8Z,11Z,14Z,17Z)/22:4(7Z,10Z,13Z,16Z)) (PMID 12235169); TG(24:1(15Z)/20:5(5Z,8Z,11Z,14Z,17Z)/22:5(4Z,7Z,10Z,13Z,16Z)) (PMID 12235169); TG(24:1(15Z)/20:5(5Z,8Z,11Z,14Z,17Z)/18:3(9Z,12Z,15Z)) (PMID 12235169); TG(24:1(15Z)/20:5(5Z,8Z,11Z,14Z,17Z)/18:4(6Z,9Z,12Z,15Z)) (PMID 12235169); TG(24:1(15Z)/20:5(5Z,8Z,11Z,14Z,17Z)/20:4(8Z,11Z,14Z,17Z)) (PMID 12235169); TG(24:1(15Z)/20:5(5Z,8Z,11Z,14Z,17Z)/20:5(5Z,8Z,11Z,14Z,17Z)) (PMID 12235169); TG(24:1(15Z)/20:5(5Z,8Z,11Z,14Z,17Z)/22:5(7Z,10Z,13Z,16Z,19Z)) (PMID 12235169); TG(24:1(15Z)/20:5(5Z,8Z,11Z,14Z,17Z)/22:6(4Z,7Z,10Z,13Z,16Z,19Z)) (PMID 12235169); TG(24:1(15Z)/20:5(5Z,8Z,11Z,14Z,17Z)/O-18:0) (PMID 12235169); TG(24:1(15Z)/22:5(7Z,10Z,13Z,16Z,19Z)/24:1(15Z)) (PMID 12235169); TG(24:1(15Z)/22:5(7Z,10Z,13Z,16Z,19Z)/18:2(9Z,12Z)) (PMID 12235169); TG(24:1(15Z)/22:5(7Z,10Z,13Z,16Z,19Z)/18:3(6Z,9Z,12Z)) (PMID 12235169); TG(24:1(15Z)/22:5(7Z,10Z,13Z,16Z,19Z)/20:2n6) (PMID 12235169); TG(24:1(15Z)/22:5(7Z,10Z,13Z,16Z,19Z)/20:3n6) (PMID 12235169); TG(24:1(15Z)/22:5(7Z,10Z,13Z,16Z,19Z)/20:4(5Z,8Z,11Z,14Z)) (PMID 12235169); TG(24:1(15Z)/22:5(7Z,10Z,13Z,16Z,19Z)/22:2(13Z,16Z)) (PMID 12235169); TG(24:1(15Z)/22:5(7Z,10Z,13Z,16Z,19Z)/22:4(7Z,10Z,13Z,16Z)) (PMID 12235169); TG(24:1(15Z)/22:5(7Z,10Z,13Z,16Z,19Z)/22:5(4Z,7Z,10Z,13Z,16Z)) (PMID 12235169); TG(24:1(15Z)/22:5(7Z,10Z,13Z,16Z,19Z)/18:3(9Z,12Z,15Z)) (PMID 12235169); TG(24:1(15Z)/22:5(7Z,10Z,13Z,16Z,19Z)/18:4(6Z,9Z,12Z,15Z)) (PMID 12235169); TG(24:1(15Z)/22:5(7Z,10Z,13Z,16Z,19Z)/20:4(8Z,11Z,14Z,17Z)) (PMID 12235169); TG(24:1(15Z)/22:5(7Z,10Z,13Z,16Z,19Z)/20:5(5Z,8Z,11Z,14Z,17Z)) (PMID 12235169); TG(24:1(15Z)/22:5(7Z,10Z,13Z,16Z,19Z)/22:5(7Z,10Z,13Z,16Z,19Z)) (PMID 12235169); TG(24:1(15Z)/22:5(7Z,10Z,13Z,16Z,19Z)/22:6(4Z,7Z,10Z,13Z,16Z,19Z)) (PMID 12235169); TG(24:1(15Z)/22:5(7Z,10Z,13Z,16Z,19Z)/O-18:0) (PMID 12235169); TG(24:1(15Z)/22:6(4Z,7Z,10Z,13Z,16Z,19Z)/24:1(15Z)) (PMID 12235169); TG(24:1(15Z)/22:6(4Z,7Z,10Z,13Z,16Z,19Z)/18:2(9Z,12Z)) (PMID 12235169); TG(24:1(15Z)/22:6(4Z,7Z,10Z,13Z,16Z,19Z)/18:3(6Z,9Z,12Z)) (PMID 12235169); TG(24:1(15Z)/22:6(4Z,7Z,10Z,13Z,16Z,19Z)/20:2n6) (PMID 12235169); TG(24:1(15Z)/22:6(4Z,7Z,10Z,13Z,16Z,19Z)/20:3n6) (PMID 12235169); TG(24:1(15Z)/22:6(4Z,7Z,10Z,13Z,16Z,19Z)/20:4(5Z,8Z,11Z,14Z)) (PMID 12235169); TG(24:1(15Z)/22:6(4Z,7Z,10Z,13Z,16Z,19Z)/22:2(13Z,16Z)) (PMID 12235169); TG(24:1(15Z)/22:6(4Z,7Z,10Z,13Z,16Z,19Z)/22:4(7Z,10Z,13Z,16Z)) (PMID 12235169); TG(24:1(15Z)/22:6(4Z,7Z,10Z,13Z,16Z,19Z)/22:5(4Z,7Z,10Z,13Z,16Z)) (PMID 12235169); TG(24:1(15Z)/22:6(4Z,7Z,10Z,13Z,16Z,19Z)/18:3(9Z,12Z,15Z)) (PMID 12235169); TG(24:1(15Z)/22:6(4Z,7Z,10Z,13Z,16Z,19Z)/18:4(6Z,9Z,12Z,15Z)) (PMID 12235169); TG(24:1(15Z)/22:6(4Z,7Z,10Z,13Z,16Z,19Z)/20:4(8Z,11Z,14Z,17Z)) (PMID 12235169); TG(24:1(15Z)/22:6(4Z,7Z,10Z,13Z,16Z,19Z)/20:5(5Z,8Z,11Z,14Z,17Z)) (PMID 12235169); TG(24:1(15Z)/22:6(4Z,7Z,10Z,13Z,16Z,19Z)/22:5(7Z,10Z,13Z,16Z,19Z)) (PMID 12235169); TG(24:1(15Z)/22:6(4Z,7Z,10Z,13Z,16Z,19Z)/22:6(4Z,7Z,10Z,13Z,16Z,19Z)) (PMID 12235169); TG(24:1(15Z)/22:6(4Z,7Z,10Z,13Z,16Z,19Z)/O-18:0) (PMID 12235169); TG(24:1(15Z)/O-18:0/24:1(15Z)) (PMID 12235169); TG(24:1(15Z)/O-18:0/18:2(9Z,12Z)) (PMID 12235169); TG(24:1(15Z)/O-18:0/18:3(6Z,9Z,12Z)) (PMID 12235169); TG(24:1(15Z)/O-18:0/20:2n6) (PMID 12235169); TG(24:1(15Z)/O-18:0/20:3n6) (PMID 12235169); TG(24:1(15Z)/O-18:0/20:4(5Z,8Z,11Z,14Z)) (PMID 12235169); TG(24:1(15Z)/O-18:0/22:2(13Z,16Z)) (PMID 12235169); TG(24:1(15Z)/O-18:0/22:4(7Z,10Z,13Z,16Z)) (PMID 12235169); TG(24:1(15Z)/O-18:0/22:5(4Z,7Z,10Z,13Z,16Z)) (PMID 12235169); TG(24:1(15Z)/O-18:0/18:3(9Z,12Z,15Z)) (PMID 12235169); TG(24:1(15Z)/O-18:0/18:4(6Z,9Z,12Z,15Z)) (PMID 12235169); TG(24:1(15Z)/O-18:0/20:4(8Z,11Z,14Z,17Z)) (PMID 12235169); TG(24:1(15Z)/O-18:0/20:5(5Z,8Z,11Z,14Z,17Z)) (PMID 12235169); TG(24:1(15Z)/O-18:0/22:5(7Z,10Z,13Z,16Z,19Z)) (PMID 12235169); TG(24:1(15Z)/O-18:0/22:6(4Z,7Z,10Z,13Z,16Z,19Z)) (PMID 12235169); TG(18:2(9Z,12Z)/14:0/18:3(6Z,9Z,12Z)) (PMID 12235169); TG(18:2(9Z,12Z)/14:0/20:2n6) (PMID 12235169); TG(18:2(9Z,12Z)/14:0/20:3n6) (PMID 12235169); TG(18:2(9Z,12Z)/14:0/22:2(13Z,16Z)) (PMID 12235169); TG(18:2(9Z,12Z)/14:0/22:4(7Z,10Z,13Z,16Z)) (PMID 12235169); TG(18:2(9Z,12Z)/14:0/22:5(4Z,7Z,10Z,13Z,16Z)) (PMID 12235169); TG(18:2(9Z,12Z)/14:0/18:4(6Z,9Z,12Z,15Z)) (PMID 12235169); TG(18:2(9Z,12Z)/14:0/20:4(8Z,11Z,14Z,17Z)) (PMID 12235169); TG(18:2(9Z,12Z)/14:0/20:5(5Z,8Z,11Z,14Z,17Z)) (PMID 12235169); TG(18:2(9Z,12Z)/14:0/22:5(7Z,10Z,13Z,16Z,19Z)) (PMID 12235169); TG(18:2(9Z,12Z)/14:0/22:6(4Z,7Z,10Z,13Z,16Z,19Z)) (PMID 12235169); TG(18:2(9Z,12Z)/14:0/O-18:0) (PMID 12235169); TG(18:2(9Z,12Z)/15:0/18:2(9Z,12Z)) (PMID 12235169); TG(18:2(9Z,12Z)/15:0/18:3(6Z,9Z,12Z)) (PMID 12235169); TG(18:2(9Z,12Z)/15:0/20:2n6) (PMID 12235169); TG(18:2(9Z,12Z)/15:0/20:3n6) (PMID 12235169); TG(18:2(9Z,12Z)/15:0/20:4(5Z,8Z,11Z,14Z)) (PMID 12235169); TG(18:2(9Z,12Z)/15:0/22:2(13Z,16Z)) (PMID 12235169); TG(18:2(9Z,12Z)/15:0/22:4(7Z,10Z,13Z,16Z)) (PMID 12235169); TG(18:2(9Z,12Z)/15:0/22:5(4Z,7Z,10Z,13Z,16Z)) (PMID 12235169); TG(18:2(9Z,12Z)/15:0/18:3(9Z,12Z,15Z)) (PMID 12235169); TG(18:2(9Z,12Z)/15:0/18:4(6Z,9Z,12Z,15Z)) (PMID 12235169); TG(18:2(9Z,12Z)/15:0/20:4(8Z,11Z,14Z,17Z)) (PMID 12235169); TG(18:2(9Z,12Z)/15:0/20:5(5Z,8Z,11Z,14Z,17Z)) (PMID 12235169); TG(18:2(9Z,12Z)/15:0/22:5(7Z,10Z,13Z,16Z,19Z)) (PMID 12235169); TG(18:2(9Z,12Z)/15:0/22:6(4Z,7Z,10Z,13Z,16Z,19Z)) (PMID 12235169); TG(18:2(9Z,12Z)/15:0/O-18:0) (PMID 12235169); TG(18:2(9Z,12Z)/16:0/18:2(9Z,12Z)) (PMID 12235169); TG(18:2(9Z,12Z)/16:0/18:3(6Z,9Z,12Z)) (PMID 12235169); TG(18:2(9Z,12Z)/16:0/20:3n6) (PMID 12235169); TG(18:2(9Z,12Z)/16:0/20:4(5Z,8Z,11Z,14Z)) (PMID 12235169); TG(18:2(9Z,12Z)/16:0/22:2(13Z,16Z)) (PMID 12235169); TG(18:2(9Z,12Z)/16:0/22:4(7Z,10Z,13Z,16Z)) (PMID 12235169); TG(18:2(9Z,12Z)/16:0/22:5(4Z,7Z,10Z,13Z,16Z)) (PMID 12235169); TG(18:2(9Z,12Z)/16:0/18:4(6Z,9Z,12Z,15Z)) (PMID 12235169); TG(18:2(9Z,12Z)/16:0/20:4(8Z,11Z,14Z,17Z)) (PMID 12235169); TG(18:2(9Z,12Z)/16:0/O-18:0) (PMID 12235169); TG(18:2(9Z,12Z)/18:0/18:2(9Z,12Z)) (PMID 12235169); TG(18:2(9Z,12Z)/18:0/18:3(6Z,9Z,12Z)) (PMID 12235169); TG(18:2(9Z,12Z)/18:0/20:2n6) (PMID 12235169); TG(18:2(9Z,12Z)/18:0/20:3n6) (PMID 12235169); TG(18:2(9Z,12Z)/18:0/20:4(5Z,8Z,11Z,14Z)) (PMID 12235169); TG(18:2(9Z,12Z)/18:0/22:2(13Z,16Z)) (PMID 12235169); TG(18:2(9Z,12Z)/18:0/22:4(7Z,10Z,13Z,16Z)) (PMID 12235169); TG(18:2(9Z,12Z)/18:0/22:5(4Z,7Z,10Z,13Z,16Z)) (PMID 12235169); TG(18:2(9Z,12Z)/18:0/18:4(6Z,9Z,12Z,15Z)) (PMID 12235169); TG(18:2(9Z,12Z)/18:0/20:4(8Z,11Z,14Z,17Z)) (PMID 12235169); TG(18:2(9Z,12Z)/18:0/20:5(5Z,8Z,11Z,14Z,17Z)) (PMID 12235169); TG(18:2(9Z,12Z)/18:0/22:5(7Z,10Z,13Z,16Z,19Z)) (PMID 12235169); TG(18:2(9Z,12Z)/18:0/O-18:0) (PMID 12235169); TG(18:2(9Z,12Z)/20:0/18:2(9Z,12Z)) (PMID 12235169); TG(18:2(9Z,12Z)/20:0/18:3(6Z,9Z,12Z)) (PMID 12235169); TG(18:2(9Z,12Z)/20:0/20:2n6) (PMID 12235169); TG(18:2(9Z,12Z)/20:0/20:3n6) (PMID 12235169); TG(18:2(9Z,12Z)/20:0/22:2(13Z,16Z)) (PMID 12235169); TG(18:2(9Z,12Z)/20:0/22:4(7Z,10Z,13Z,16Z)) (PMID 12235169); TG(18:2(9Z,12Z)/20:0/22:5(4Z,7Z,10Z,13Z,16Z)) (PMID 12235169); TG(18:2(9Z,12Z)/20:0/18:3(9Z,12Z,15Z)) (PMID 12235169); TG(18:2(9Z,12Z)/20:0/18:4(6Z,9Z,12Z,15Z)) (PMID 12235169); TG(18:2(9Z,12Z)/20:0/20:4(8Z,11Z,14Z,17Z)) (PMID 12235169); TG(18:2(9Z,12Z)/20:0/20:5(5Z,8Z,11Z,14Z,17Z)) (PMID 12235169); TG(18:2(9Z,12Z)/20:0/22:5(7Z,10Z,13Z,16Z,19Z)) (PMID 12235169); TG(18:2(9Z,12Z)/20:0/22:6(4Z,7Z,10Z,13Z,16Z,19Z)) (PMID 12235169); TG(18:2(9Z,12Z)/20:0/O-18:0) (PMID 12235169); TG(18:2(9Z,12Z)/22:0/18:2(9Z,12Z)) (PMID 12235169); TG(18:2(9Z,12Z)/22:0/18:3(6Z,9Z,12Z)) (PMID 12235169); TG(18:2(9Z,12Z)/22:0/20:2n6) (PMID 12235169); TG(18:2(9Z,12Z)/22:0/20:3n6) (PMID 12235169); TG(18:2(9Z,12Z)/22:0/20:4(5Z,8Z,11Z,14Z)) (PMID 12235169); TG(18:2(9Z,12Z)/22:0/22:2(13Z,16Z)) (PMID 12235169); TG(18:2(9Z,12Z)/22:0/22:4(7Z,10Z,13Z,16Z)) (PMID 12235169); TG(18:2(9Z,12Z)/22:0/22:5(4Z,7Z,10Z,13Z,16Z)) (PMID 12235169); TG(18:2(9Z,12Z)/22:0/18:3(9Z,12Z,15Z)) (PMID 12235169); TG(18:2(9Z,12Z)/22:0/18:4(6Z,9Z,12Z,15Z)) (PMID 12235169); TG(18:2(9Z,12Z)/22:0/20:4(8Z,11Z,14Z,17Z)) (PMID 12235169); TG(18:2(9Z,12Z)/22:0/20:5(5Z,8Z,11Z,14Z,17Z)) (PMID 12235169); TG(18:2(9Z,12Z)/22:0/22:5(7Z,10Z,13Z,16Z,19Z)) (PMID 12235169); TG(18:2(9Z,12Z)/22:0/22:6(4Z,7Z,10Z,13Z,16Z,19Z)) (PMID 12235169); TG(18:2(9Z,12Z)/22:0/O-18:0) (PMID 12235169); TG(18:2(9Z,12Z)/24:0/18:2(9Z,12Z)) (PMID 12235169); TG(18:2(9Z,12Z)/24:0/18:3(6Z,9Z,12Z)) (PMID 12235169); TG(18:2(9Z,12Z)/24:0/20:2n6) (PMID 12235169); TG(18:2(9Z,12Z)/24:0/20:3n6) (PMID 12235169); TG(18:2(9Z,12Z)/24:0/20:4(5Z,8Z,11Z,14Z)) (PMID 12235169); TG(18:2(9Z,12Z)/24:0/22:2(13Z,16Z)) (PMID 12235169); TG(18:2(9Z,12Z)/24:0/22:4(7Z,10Z,13Z,16Z)) (PMID 12235169); TG(18:2(9Z,12Z)/24:0/22:5(4Z,7Z,10Z,13Z,16Z)) (PMID 12235169); TG(18:2(9Z,12Z)/24:0/18:3(9Z,12Z,15Z)) (PMID 12235169); TG(18:2(9Z,12Z)/24:0/18:4(6Z,9Z,12Z,15Z)) (PMID 12235169); TG(18:2(9Z,12Z)/24:0/20:4(8Z,11Z,14Z,17Z)) (PMID 12235169); TG(18:2(9Z,12Z)/24:0/20:5(5Z,8Z,11Z,14Z,17Z)) (PMID 12235169); TG(18:2(9Z,12Z)/24:0/22:5(7Z,10Z,13Z,16Z,19Z)) (PMID 12235169); TG(18:2(9Z,12Z)/24:0/22:6(4Z,7Z,10Z,13Z,16Z,19Z)) (PMID 12235169); TG(18:2(9Z,12Z)/24:0/O-18:0) (PMID 12235169); TG(18:2(9Z,12Z)/14:1(9Z)/18:2(9Z,12Z)) (PMID 12235169); TG(18:2(9Z,12Z)/14:1(9Z)/18:3(6Z,9Z,12Z)) (PMID 12235169); TG(18:2(9Z,12Z)/14:1(9Z)/20:2n6) (PMID 12235169); TG(18:2(9Z,12Z)/14:1(9Z)/20:3n6) (PMID 12235169); TG(18:2(9Z,12Z)/14:1(9Z)/20:4(5Z,8Z,11Z,14Z)) (PMID 12235169); TG(18:2(9Z,12Z)/14:1(9Z)/22:2(13Z,16Z)) (PMID 12235169); TG(18:2(9Z,12Z)/14:1(9Z)/22:4(7Z,10Z,13Z,16Z)) (PMID 12235169); TG(18:2(9Z,12Z)/14:1(9Z)/22:5(4Z,7Z,10Z,13Z,16Z)) (PMID 12235169); TG(18:2(9Z,12Z)/14:1(9Z)/18:3(9Z,12Z,15Z)) (PMID 12235169); TG(18:2(9Z,12Z)/14:1(9Z)/18:4(6Z,9Z,12Z,15Z)) (PMID 12235169); TG(18:2(9Z,12Z)/14:1(9Z)/20:4(8Z,11Z,14Z,17Z)) (PMID 12235169); TG(18:2(9Z,12Z)/14:1(9Z)/20:5(5Z,8Z,11Z,14Z,17Z)) (PMID 12235169); TG(18:2(9Z,12Z)/14:1(9Z)/22:5(7Z,10Z,13Z,16Z,19Z)) (PMID 12235169); TG(18:2(9Z,12Z)/14:1(9Z)/22:6(4Z,7Z,10Z,13Z,16Z,19Z)) (PMID 12235169); TG(18:2(9Z,12Z)/14:1(9Z)/O-18:0) (PMID 12235169); TG(18:2(9Z,12Z)/16:1(9Z)/18:2(9Z,12Z)) (PMID 12235169); TG(18:2(9Z,12Z)/16:1(9Z)/18:3(6Z,9Z,12Z)) (PMID 12235169)

Protein: Long-chain fatty acid transport protein 1 (gene SLC27A1, UniProt Q6PCB7, HMDBP03176, locus 19p13.11); also called FATP-1, Fatty acid transport protein 1, Solute carrier family 27 member 1 (part 26 of 38)